Organism: Homo sapiens
Category: Metabolic

Description:
A triglyceride (TG, triacylglycerol, TAG, or triacylglyceride) is an ester derived from glycerol and three fatty acids. Triglycerides are the main constituents of body fat in humans and other animals, as well as vegetable fat. They are also present in the blood to enable the bidirectional transference of adipose fat and blood glucose from the liver, and are a major component of human skin oils. (Wikipedia) De novo biosynthesis of triglycerides is also known as the phosphatidic acid pathway, and it is mainly associated with the liver and adipose tissue. All membrane-localized enzymes are coloured dark green in the image. First, dihydroxyacetone phosphate (or glycerone phosphate) from glycolysis is used by the cytosolic enzyme glycerol-3-phosphate dehydrogenase [NAD(+)] to synthesize sn-glycerol 3-phosphate. Second, the mitochondrial outer membrane enzyme glycerol-3-phosphate acyltransferase esterifies an acyl-group to the sn-1 position of sn-glycerol 3-phosphate to form 1-acyl-sn-glycerol 3-phosphate (lysophosphatidic acid or LPA). The next three steps are localized to the endoplasmic reticulum membrane. The enzyme 1-acyl-sn-glycerol-3-phosphate acyltransferase converts LPA into phosphatidic acid (1,2-diacyl-sn-glycerol 3-phosphate) by esterifying an acyl-group to the sn-2 position of the glycerol backbone. Next, magnesium-dependent phosphatidate phosphatase catalyzes the conversion of phosphatidic acid into diacylglycerol. Last, the enzyme diacylglycerol O-acyltransferase synthesizes triacylglycerol from diacylglycerol and a fatty acyl-CoA.

Proteins:
Glycerol-3-phosphate acyltransferase 1, mitochondrial (GPAM, Q9HCL2); Glycerol-3-phosphate dehydrogenase [NAD(+)], cytoplasmic (GPD1, P21695); 1-acyl-sn-glycerol-3-phosphate acyltransferase alpha (AGPAT1, Q99943); Diacylglycerol O-acyltransferase 1 (DGAT1, O75907); Phosphatidate phosphatase LPIN1 (LPIN1, Q14693)

Metabolites:
Coenzyme A; DG(22:0/18:0/0:0); Dihydroxyacetone phosphate; Docosanoyl-CoA; Glycerol 3-phosphate; Hydrogen Ion; Isooctadecanoyl-CoA; LPA(22:0/0:0); NAD; NADH; PA(22:0/18:0); Phosphate; Stearoyl-CoA; TG(22:0/18:0/i-18:0); Water

Steps:
1. NADH + Dihydroxyacetone phosphate + Hydrogen Ion => NAD + Glycerol 3-phosphate; catalyst: Glycerol-3-phosphate dehydrogenase [NAD(+)], cytoplasmic (GPD1)
2. Docosanoyl-CoA + Glycerol 3-phosphate => Coenzyme A + LPA(22:0/0:0); catalyst: Glycerol-3-phosphate acyltransferase 1, mitochondrial (GPAM)
3. Stearoyl-CoA + LPA(22:0/0:0) => Coenzyme A + PA(22:0/18:0); catalyst: 1-acyl-sn-glycerol-3-phosphate acyltransferase alpha (AGPAT1)
4. Water + PA(22:0/18:0) => DG(22:0/18:0/0:0) + Phosphate; catalyst: Phosphatidate phosphatase LPIN1 (LPIN1)
5. Isooctadecanoyl-CoA + DG(22:0/18:0/0:0) => Coenzyme A + TG(22:0/18:0/i-18:0); catalyst: Diacylglycerol O-acyltransferase 1 (DGAT1)

Linked pathways:
Glycolysis via Dihydroxyacetone phosphate

References:
PMID 18238778, PMID 21873652, PMID 16214399, PMID 8944226, PMID 24549054, PMID 7772607, PMID 14702039, PMID 17974005

Pathway: De Novo Triacylglycerol Biosynthesis TG(22:0/18:0/i-18:0) (SMP0036153, PW037055)